Bisphenol degradation in Pseudomonas aeruginosa (strain UCBPP-PA14)
Subsystem of Path2Models BMID000000140247, a genome-scale metabolic model of Pseudomonas aeruginosa (strain UCBPP-PA14). It holds 6 reactions and 3 genes.
The model assigns no subsystems; reactions are grouped by the KEGG pathway of their KEGG reaction, so a group may be only a fragment of its pathway. Arrows are two-way because the pipeline did not curate directions.

reaction | equation | compartment | EC | gene rule | PMID
2,4'-dihydroxyacetophenone oxidoreductase (C-C-bond-cleaving) | 2 H(+) + 4-hydroxybenzoate + formate <=> 2,4'-dihydroxyacetophenone + dioxygen | intracellular | 1.13.11.41 | PA14_10920 | -
R06883 | H2O + 1,2-bis(4-hydroxyphenyl)propan-2-ol + NAD(+) <=> H(+) + NADH(2-) + bisphenol A + dioxygen | intracellular | 1.14.-.- | PA14_20970 | -
R06888 | H2O + 2,3-Bis(4-hydroxyphenyl)-1,2-propanediol + NAD(+) <=> H(+) + NADH(2-) + 2,2-bis(4-hydroxyphenyl)-1-propanol + dioxygen | intracellular | 1.14.-.- | PA14_20970 | -
R06891 | H(+) + NADH(2-) + 4'-hydroxyacetophenone <=> 4-(1-hydroxyethyl)phenol + NAD(+) | intracellular | 1.1.1.- | PA14_49580 | -
R09102 | Bis(4-hydroxyphenyl)methane <=> Bis(4-hydroxyphenyl)methanol | intracellular | 1.14.-.- | PA14_20970 | -
R09104 | 4,4'-Dihydroxybenzophenone <=> 4-Hydroxyphenyl-4-hydroxybenzoate | intracellular | 1.14.-.- | PA14_20970 | -